Pantothenate and CoA biosynthesis in Microbacterium sp. Leaf320
Subsystem of Microbacterium_sp__Leaf320_SEED_model (roschlec/phdproject), a genome-scale metabolic model of Microbacterium sp. Leaf320. It holds 13 reactions and 9 genes.
The model file names no subsystems; reactions are grouped by the subsystem or pathway that their identifiers have in BiGG, VMH, KEGG or MetaCyc, so a group may be only a fragment of its pathway.

1. CoA:apo-[acyl-carrier-protein] pantetheinephosphotransferase (rxn06023_c0), EC 2.7.8.-, 2.7.8.7
   CoA + apo-ACP <=> Adenosine 3-5-bisphosphate + ACP  (cytosol_0)
   Genes: fig|1736334.4.peg.48

2. ATP:pantothenate 4'-phosphotransferase (rxn12510_c0), EC 2.7.1.33
   ATP + PAN <=> ADP + H+ + 4-phosphopantothenate  (cytosol_0)
   Genes: fig|1736334.4.peg.46 or fig|1736334.4.peg.46

3. 4 Phosphopantothenate L cysteine ligase (rxn09177_c0), EC 6.3.2.5
   CTP + L-Cysteine + 4-phosphopantothenate => PPi + CMP + 2 H+ + (R)-4'-Phosphopantothenoyl-L-cysteine  (cytosol_0)
   Genes: fig|1736334.4.peg.1773

4. ATP:pantothenate 4'-phosphotransferase (rxn03047_c0), EC 2.7.1.33
   ATP + N-Pantothenoylcysteine <=> ADP + H+ + (R)-4'-Phosphopantothenoyl-L-cysteine  (cytosol_0)
   Genes: fig|1736334.4.peg.46

5. N-[(R)-4'-Phosphopantothenoyl]-L-cysteine carboxy-lyase (rxn02341_c0), EC 4.1.1.36
   H+ + (R)-4'-Phosphopantothenoyl-L-cysteine => CO2 + Phosphopantetheine  (cytosol_0)
   Genes: fig|1736334.4.peg.1773 and fig|1736334.4.peg.1773

6. ATP:pantetheine-4'-phosphate adenylyltransferase (rxn02175_c0), EC 2.7.7.3
   ATP + Phosphopantetheine <=> PPi + Dephospho-CoA  (cytosol_0)
   Genes: fig|1736334.4.peg.721

7. ATP:dephospho-CoA 3'-phosphotransferase (rxn00100_c0), EC 2.7.1.24
   ATP + Dephospho-CoA => ADP + CoA + H+  (cytosol_0)
   Genes: fig|1736334.4.peg.3270

8. ATP:pantothenate 4'-phosphotransferase (rxn02128_c0), EC 2.7.1.33, 2.7.1.34
   ATP + Pantetheine <=> ADP + H+ + Phosphopantetheine  (cytosol_0)
   Genes: fig|1736334.4.peg.46

9. 4 Phosphopantothenate L cysteine ligase (rxn12512_c0), EC 6.3.2.5, 6.3.2.51
   ATP + L-Cysteine + 4-phosphopantothenate => PPi + AMP + 2 H+ + (R)-4'-Phosphopantothenoyl-L-cysteine  (cytosol_0)
   Genes: fig|1736334.4.peg.1773

10. Pantoate NADP plus 2 oxidoreductase (rxn01790_c0), EC 1.1.1.169
   NADP + Pantoate <=> NADPH + H+ + 2-Dehydropantoate  (cytosol_0)
   Genes: fig|1736334.4.peg.676

11. 5 10 Methylenetetrahydrofolate 3 methyl 2 oxobutanoate hydroxymethyltransferase (rxn00912_c0), EC 2.1.2.11
   H2O + 3-Methyl-2-oxobutanoate + 5-10-Methylenetetrahydrofolate <=> Tetrahydrofolate + 2-Dehydropantoate  (cytosol_0)
   Genes: fig|1736334.4.peg.1226 or fig|1736334.4.peg.123

12. 2,3-Dihydroxy-3-methylbutanoate:NADP+ oxidoreductase (isomerizing) (rxn02186_c0), EC 1.1.1.86
   NADPH + H+ + ALCTT <=> NADP + 2,3-Dihydroxy-isovalerate  (cytosol_0)
   Genes: fig|1736334.4.peg.676 or fig|1736334.4.peg.676

13. 2,3-Dihydroxy-3-methylbutanoate hydro-lyase (rxn00898_c0), EC 4.2.1.9
   2,3-Dihydroxy-isovalerate => H2O + 3-Methyl-2-oxobutanoate  (cytosol_0)
   Genes: fig|1736334.4.peg.673